KBase model GCF_000147835.2: Citrate cycle (TCA cycle)
Organism: Sphingobium chlorophenolicum L-1
11 reactions and 10 genes.
The model file names no subsystems; reactions are grouped by the subsystem or pathway that their identifiers have in BiGG, VMH, KEGG or MetaCyc, so a group may be only a fragment of its pathway.

1. (S)-malate:NAD+ oxidoreductase, EC 1.1.1.299, 1.1.1.37
   NAD + L-Malate <=> NADH + Oxaloacetate + H+  (cytosol)
   Genes: SPHCH_RS06835
   KEGG R00342

2. acetyl-CoA:oxaloacetate C-acetyltransferase (thioester-hydrolysing), EC 2.3.3.1, 2.3.3.16, 2.3.3.3
   H2O + Acetyl-CoA + Oxaloacetate => CoA + H+ + Citrate  (cytosol)
   Genes: SPHCH_RS08795
   KEGG R00351

3. citrate hydro-lyase (cis-aconitate-forming), EC 4.2.1.3, 4.2.1.4
   Citrate <=> H2O + cis-Aconitate  (cytosol)
   Genes: SPHCH_RS05765
   KEGG R01325

4. isocitrate hydro-lyase (cis-aconitate-forming), EC 4.2.1.3
   Isocitrate <=> H2O + cis-Aconitate  (cytosol)
   Genes: SPHCH_RS05765
   KEGG R01900

5. Succinate:CoA ligase (ADP-forming), EC 6.2.1.5
   ATP + CoA + Succinate <=> ADP + Phosphate + Succinyl-CoA  (cytosol)
   Genes: SPHCH_RS00635 and SPHCH_RS06830
   KEGG R00405

6. succinyl-CoA:enzyme N6-(dihydrolipoyl)lysine S-succinyltransferase, EC 2.3.1.61
   Succinyl-CoA + Dihydrolipoamide <=> CoA + S-Succinyldihydrolipoamide  (cytosol)
   Genes: SPHCH_RS06820
   KEGG R02570

7. 3-Carboxy-1-hydroxypropyl-ThPP:lipoamde, EC 1.2.4.2
   Lipoamide + 3-Carboxy-1-hydroxypropyl-ThPP <=> TPP + S-Succinyldihydrolipoamide  (cytosol)
   Genes: SPHCH_RS06825
   KEGG R03316

8. 2-Oxoglutarate:Thiamin diphosphate 2-oxidoreductase(decarboxylating, EC 1.2.4.2
   2-Oxoglutarate + TPP + H+ => CO2 + 3-Carboxy-1-hydroxypropyl-ThPP  (cytosol)
   Genes: SPHCH_RS06825
   KEGG R00621

9. (S)-malate hydro-lyase (fumarate-forming), EC 4.2.1.2
   L-Malate <=> H2O + Fumarate  (cytosol)
   Genes: SPHCH_RS15840 or SPHCH_RS01545
   KEGG R01082

10. Isocitrate:NADP+ oxidoreductase (decarboxylating), EC 1.1.1.42
   NADP + Isocitrate <=> NADPH + H+ + Oxalosuccinate  (cytosol)
   Genes: SPHCH_RS06775
   KEGG R01899

11. oxalosuccinate carboxy-lyase (2-oxoglutarate-forming), EC 1.1.1.42, 4.1.1.-
   H+ + Oxalosuccinate => CO2 + 2-Oxoglutarate  (cytosol)
   Genes: SPHCH_RS06775
   KEGG R00268